pfal_Ook (Chenmengpin/computational-biology): Aminosugar Metabolism
Organism: Plasmodium falciparum 3D7
8 reactions and 5 genes.

1. hexokinase (D-glucose:ATP) (HEX1), EC 2.7.1.1, 2.7.1.2
   ATP + D-Glucose -> ADP + D-Glucose6-phosphate + H+  (cytosol)
   Genes: HK

2. hexokinase (D-glucosamine:ATP) (HEX10), EC 2.7.1.1, 2.7.1.8
   ATP + D-Glucosamine -> ADP + D-Glucosamine6-phosphate + H+  (cytosol)
   Genes: HK

3. N-acetylglucosamine-6-phosphate synthase (ACGAM6PS), EC 2.3.1.4
   Acetyl-CoA + D-Glucosamine6-phosphate <-> N-Acetyl-D-glucosamine6-phosphate + CoenzymeA + H+  (cytosol)

4. phosphoacetylglucosamine mutase (ACGAMPM), EC 5.4.2.3
   N-Acetyl-D-glucosamine6-phosphate <-> N-Acetyl-D-glucosamine1-phosphate  (cytosol)
   Genes: PAGM

5. UDP-N-acetylglucosamine diphosphorylase (UAGDP), EC 2.7.7.23
   N-Acetyl-D-glucosamine1-phosphate + H+ + UTP -> Diphosphate + UDP-N-acetyl-D-glucosamine  (cytosol)
   Genes: PF3D7_1343600 or PF3D7_0517500

6. hexokinase (D-mannose:ATP) (HEX4), EC 2.7.1.1, 2.7.1.7
   ATP + D-Mannose -> ADP + H+ + D-Mannose6-phosphate  (cytosol)
   Genes: HK

7. hexokinase (D-fructose:ATP) (HEX7), EC 2.7.1.1, 2.7.1.4
   ATP + D-Fructose -> ADP + D-Fructose6-phosphate + H+  (cytosol)
   Genes: HK

8. glutamine-fructose-6-phosphate transaminase (GF6PTA), EC 2.6.1.16
   D-Fructose6-phosphate + L-Glutamine -> D-Glucosamine6-phosphate + L-Glutamate  (cytosol)
   Genes: GFPT

Genes: PAGM, GFPT, HK, PF3D7_1343600, PF3D7_0517500